Fatty acid biosynthesis in Hespellia stercorisuis
Subsystem of 180311.0 (lanl/friendlyNets), a genome-scale metabolic model of Hespellia stercorisuis. It holds 23 reactions and 11 genes.
The model file names no subsystems; reactions are grouped by the subsystem or pathway that their identifiers have in BiGG, VMH, KEGG or MetaCyc, so a group may be only a fragment of its pathway.

reaction | equation | compartment | EC | gene rule | PMID
rxn05334_c0: (3R)-3-Hydroxybutanoyl-[acyl-carrier-protein] hydro-lyase | (R)-3-Hydroxyoctanoyl-[acyl-carrier protein] ⇌ (2E)-Octenoyl-[acp] + H2O | cytosol | 2.3.1.85, 2.3.1.86, 4.2.1.58 | SHJ69021.1 | -
rxn05329_c0: (3R)-3-Hydroxybutanoyl-[acyl-carrier-protein] hydro-lyase | (R)-3-Hydroxybutanoyl-[acyl-carrier protein] ⇌ But-2-enoyl-[acyl-carrier protein] + H2O | cytosol | 4.2.1.58 | SHJ69021.1 | -
rxn05335_c0: (3R)-3-Hydroxypalmitoyl-[acyl-carrier-protein] hydro-lyase | HMA ⇌ (2E)-Tetradecenoyl-[acp] + H2O | cytosol | 2.3.1.85, 2.3.1.86, 4.2.1.59 | SHJ69021.1 | -
rxn05336_c0: (3R)-3-Hydroxypalmitoyl-[acyl-carrier-protein]:NADP+ oxidoreductase | R-3-hydroxypalmitoyl-acyl-carrierprotein- + NADP ⇌ 3-oxohexadecanoyl-acp + NADPH | cytosol | 1.1.1.100, 2.3.1.85, 2.3.1.86 | SHK16367.1 or SHJ68947.1 | -
rxn05340_c0: (3R)-3-Hydroxydodecanoyl-[acyl-carrier-protein]:NADP+ oxidoreductase | D-3-Hydroxydodecanoyl-[acp] + NADP ⇌ NADPH + 3-oxododecanoyl-acp | cytosol | 1.1.1.100, 2.3.1.85, 2.3.1.86 | SHK16367.1 or SHJ68947.1 | -
rxn05338_c0: (3R)-3-Hydroxydecanoyl-[acyl-carrier-protein]:NADP+ oxidoreductase | (R)-3-Hydroxydecanoyl-[acyl-carrier protein] + NADP ⇌ 3-oxodecanoyl-acp + NADPH + H+ | cytosol | 1.1.1.100, 2.3.1.85, 2.3.1.86 | SHK16367.1 or SHJ68947.1 | -
rxn05337_c0: (3R)-3-Hydroxyhexanoyl-[acyl-carrier-protein]:NADP+ oxidoreductase | D-3-Hydroxyhexanoyl-[acp] + NADP ⇌ NADPH + 3-Oxohexanoyl-[acp] | cytosol | 1.1.1.100, 2.3.1.85, 2.3.1.86 | SHK16367.1 or SHJ68947.1 | -
rxn05330_c0: (3R)-3-Hydroxybutanoyl-[acyl-carrier-protein] hydro-lyase | D-3-Hydroxyhexanoyl-[acp] ⇌ (2E)-Hexenoyl-[acp] + H2O | cytosol | 2.3.1.85, 2.3.1.86, 4.2.1.58 | SHJ69021.1 | -
rxn05339_c0: (3R)-3-Hydroxybutanoyl-[acyl-carrier protein]:NADP+ oxidoreductase | NADP + (R)-3-Hydroxybutanoyl-[acyl-carrier protein] ⇌ NADPH + Acetoacetyl-ACP | cytosol | 1.1.1.100, 2.3.1.85, 2.3.1.86 | SHK16367.1 or SHJ68947.1 | -
rxn05342_c0: (3R)-3-Hydroxytetradecanoyl-[acyl-carrier-protein]:NADP+ oxidoreductase | NADP + HMA ⇌ NADPH + 3-oxotetradecanoyl-acp | cytosol | 1.1.1.100, 2.3.1.85, 2.3.1.86 | SHK16367.1 or SHJ68947.1 | -
rxn05331_c0: (3R)-3-Hydroxybutanoyl-[acyl-carrier-protein] hydro-lyase | D-3-Hydroxydodecanoyl-[acp] ⇌ (2E)-Dodecenoyl-[acp] + H2O | cytosol | 2.3.1.85, 2.3.1.86, 4.2.1.58 | SHJ69021.1 | -
rxn00533_c0: Acetyl-CoA:carbon-dioxide ligase (ADP-forming) | ATP + Acetyl-CoA + H2CO3 → ADP + Phosphate + H+ + Malonyl-CoA | cytosol | 6.4.1.2 | SHJ22290.1 or SHJ69077.1 or SHJ22219.1 or SHJ22290.1 | -
rxn05465_c0: Malonyl-CoA:[acyl-carrier-protein] S-malonyltransferase | H+ + Malonyl-CoA + ACP ⇌ CoA + Malonyl-acyl-carrierprotein- | cytosol | 2.3.1.39, 2.3.1.85, 2.3.1.86 | SHJ68915.1 or SHJ68861.1 or SHJ92876.1 | -
rxn05346_c0: butyryl-[acyl-carrier protein]:malonyl-[acyl-carrier-protein] C-acyltransferase (decarboxylating) | Butyryl-ACP + Malonyl-acyl-carrierprotein- → 3-Oxohexanoyl-[acp] + CO2 + ACP | cytosol | 2.3.1.179, 2.3.1.180, 2.3.1.41 | SHJ68970.1 | -
rxn05349_c0: acetyl-CoA:[acyl-carrier-protein] S-acetyltransferase | Acetyl-CoA + ACP ⇌ CoA + Acetyl-ACP | cytosol | 2.3.1.179, 2.3.1.180, 2.3.1.38 | SHJ68861.1 or SHJ92876.1 | -
rxn05347_c0: Acyl-[acyl-carrier-protein]:malonyl-[acyl-carrier-protein] C-acyltransferase (decarboxylating) | Acetyl-ACP + Malonyl-acyl-carrierprotein- → CO2 + Acetoacetyl-ACP + ACP | cytosol | 2.3.1.179, 2.3.1.180, 2.3.1.41 | SHJ68970.1 | -
rxn05350_c0: hexanoyl-[acyl-carrier protein]:malonyl-[acyl-carrier-protein] C-acyltransferase (decarboxylating) | Hexanoyl-ACP + H+ + Malonyl-acyl-carrierprotein- → 3-oxooctanoyl-acp + CO2 + ACP | cytosol | 2.3.1.179, 2.3.1.180, 2.3.1.41 | SHJ68970.1 | -
rxn05341_c0: (3R)-3-Hydroxyoctanoyl-[acyl-carrier-protein]:NADP+ oxidoreductase | NADP + (R)-3-Hydroxyoctanoyl-[acyl-carrier protein] ⇌ NADPH + H+ + 3-oxooctanoyl-acp | cytosol | 1.1.1.100, 2.3.1.85, 2.3.1.86 | SHK16367.1 or SHJ68947.1 | -
rxn08766_c0: FabH | Acetyl-CoA + Malonyl-acyl-carrierprotein- → Acetoacetyl-ACP + CoA + CO2 | cytosol | 2.3.1.180 | SHJ68796.1 | -
rxn05348_c0: Decanoyl-[acyl-carrier protein]:malonyl-[acyl-carrier-protein] C-acyltransferase (decarboxylating) | Decanoyl-ACP + Malonyl-acyl-carrierprotein- → 3-oxododecanoyl-acp + CO2 + ACP | cytosol | 2.3.1.179, 2.3.1.180, 2.3.1.41 | SHJ68970.1 | -
rxn05345_c0: dodecanoyl-[acyl-carrier-protein]:malonyl-[acyl-carrier-protein] C-acyltransferase (decarboxylating) | Dodecanoyl-ACP + Malonyl-acyl-carrierprotein- → 3-oxotetradecanoyl-acp + CO2 + ACP | cytosol | 2.3.1.179, 2.3.1.180, 2.3.1.41 | SHJ68970.1 | -
rxn05344_c0: Tetradecanoyl-[acyl-carrier protein]:malonyl-[acyl-carrier-protein] C-acyltransferase (decarboxylating) | Myristoyl-ACP + Malonyl-acyl-carrierprotein- → CO2 + 3-oxohexadecanoyl-acp + ACP | cytosol | 2.3.1.179, 2.3.1.180, 2.3.1.41 | SHJ68970.1 | -
rxn05343_c0: Octanoyl-[acyl-carrier protein]:malonyl-[acyl-carrier-protein] C-acyltransferase (decarboxylating) | Octanoyl-ACP + Malonyl-acyl-carrierprotein- → CO2 + 3-oxodecanoyl-acp + ACP | cytosol | 2.3.1.179, 2.3.1.180, 2.3.1.41 | SHJ68970.1 | -